OptFlux repository model yeast_7.6: Transport (part 3 of 6)
Organism: Saccharomyces cerevisiae S288C
1070 reactions and 204 genes.
The model file names no subsystems; reactions are grouped by the subsystem or pathway that their identifiers have in BiGG, VMH, KEGG or MetaCyc, so a group may be only a fragment of its pathway.

- oleate [cytoplasm] <=> oleate [lipid particle]. octadecenoate (n-C18:1) transport, cytoplasm-lipid particle, no gene assigned.
- oleate [cell envelope] <=> oleate [cytoplasm]. oleate transport, cell envelope-cytoplasm, no gene assigned.
- malonyl-CoA [cytoplasm] <=> malonyl-CoA [endoplasmic reticulum membrane]. malonyl-CoA transport, cytoplasm-ER membrane, no gene assigned.
- lauroyl-CoA [cytoplasm] <=> lauroyl-CoA [endoplasmic reticulum membrane]. lauroyl-CoA transport, cytoplasm-ER membrane, no gene assigned.
- myristoyl-CoA [cytoplasm] <=> myristoyl-CoA [endoplasmic reticulum membrane]. myristoyl-CoA transport, cytoplasm-ER membrane, no gene assigned.
- palmitoyl-CoA [cytoplasm] <=> palmitoyl-CoA [endoplasmic reticulum membrane]. palmitoyl-CoA transport, cytoplasm-ER membrane, no gene assigned.
- palmitoleoyl-CoA [cytoplasm] <=> palmitoleoyl-CoA [endoplasmic reticulum membrane]. palmitoleoyl-CoA transport, cytoplasm-ER membrane, no gene assigned.
- stearoyl-CoA [cytoplasm] <=> stearoyl-CoA [endoplasmic reticulum membrane]. stearoyl-CoA transport, cytoplasm-ER membrane, no gene assigned.
- oleoyl-CoA [cytoplasm] <=> oleoyl-CoA [endoplasmic reticulum membrane]. oleoyl-CoA transport, cytoplasm-ER membrane, no gene assigned.
- H+ [cytoplasm] <=> H+ [endoplasmic reticulum membrane]. H+ transport, cytoplasm-ER membrane, no gene assigned.
- H2O [cytoplasm] <=> H2O [endoplasmic reticulum membrane]. H2O transport, cytoplasm-ER membrane, no gene assigned.
- carbon dioxide [cytoplasm] <=> carbon dioxide [endoplasmic reticulum membrane]. CO2 transport, cytoplasm-ER membrane, no gene assigned.
- coenzyme A [cytoplasm] <=> coenzyme A [endoplasmic reticulum membrane]. coenzyme A transport, cytoplasm-ER membrane, no gene assigned.
- NADPH [cytoplasm] <=> NADPH [endoplasmic reticulum membrane]. NADPH transport, cytoplasm-ER membrane, no gene assigned.
- NADP(+) [cytoplasm] <=> NADP(+) [endoplasmic reticulum membrane]. NADP(+) transport, cytoplasm-ER membrane, no gene assigned.
- oxygen [cytoplasm] <=> oxygen [endoplasmic reticulum membrane]. O2 transport, cytoplasm-ER membrane, no gene assigned.
- NADH [cytoplasm] <=> NADH [endoplasmic reticulum membrane]. NADH transport, cytoplasm-ER membrane, no gene assigned.
- NAD [cytoplasm] <=> NAD [endoplasmic reticulum membrane]. NAD transport, cytoplasm-ER membrane, no gene assigned.
- glycerol 3-phosphate [cytoplasm] <=> glycerol 3-phosphate [endoplasmic reticulum membrane]. glycerol 3-phosphate transport, cytoplasm-ER membrane, no gene assigned.
- diphosphate [cytoplasm] <=> diphosphate [endoplasmic reticulum membrane]. diphosphate transport, cytoplasm-ER membrane, no gene assigned.
- phosphate [cytoplasm] <=> phosphate [endoplasmic reticulum membrane]. phosphate transport, cytoplasm-ER membrane, no gene assigned.
- CTP [cytoplasm] <=> CTP [endoplasmic reticulum membrane]. CTP transport, cytoplasm-ER membrane, no gene assigned.
- CDP [cytoplasm] <=> CDP [endoplasmic reticulum membrane]. CDP transport, cytoplasm-ER membrane, no gene assigned.
- CMP [cytoplasm] <=> CMP [endoplasmic reticulum membrane]. CMP transport, cytoplasm-ER membrane, no gene assigned.
- CDP-ethanolamine [cytoplasm] <=> CDP-ethanolamine [endoplasmic reticulum membrane]. CDP-ethanolamine transport, cytoplasm-ER membrane, no gene assigned.
- CDP-choline [cytoplasm] <=> CDP-choline [endoplasmic reticulum membrane]. CDP-choline transport, cytoplasm-ER membrane, no gene assigned.
- ATP [cytoplasm] <=> ATP [endoplasmic reticulum membrane]. ATP transport, cytoplasm-ER membrane, no gene assigned.
- AMP [cytoplasm] <=> AMP [endoplasmic reticulum membrane]. AMP transport, cytoplasm-ER membrane, no gene assigned.
- S-adenosyl-L-homocysteine [cytoplasm] <=> S-adenosyl-L-homocysteine [endoplasmic reticulum membrane]. S-adenosyl-L-homocysteine transport, cytoplasm-ER membrane, no gene assigned.
- 1-phosphatidyl-1D-myo-inositol (1-16:0, 2-16:1) [cytoplasm] <=> 1-phosphatidyl-1D-myo-inositol (1-16:0, 2-16:1) [endoplasmic reticulum membrane]. 1-phosphatidyl-1D-myo-inositol (1-16:0, 2-16:1) transport, cytoplasm-ER membrane, no gene assigned.
- 1-phosphatidyl-1D-myo-inositol (1-16:0, 2-16:1) [endoplasmic reticulum membrane] <=> 1-phosphatidyl-1D-myo-inositol (1-16:0, 2-16:1) [Golgi membrane]. 1-phosphatidyl-1D-myo-inositol (1-16:0, 2-16:1) transport, ER membrane-Golgi membrane, no gene assigned.
- 1-phosphatidyl-1D-myo-inositol (1-16:0, 2-16:1) [Golgi membrane] + mannosylinositol phosphorylceramide A (C24) [Golgi] => diglyceride (1-16:0, 2-16:1) [Golgi membrane] + inositol phosphomannosylinositol phosphoceramide A (C24) [Golgi]. inositolphosphotransferase (PI (1-16:0, 2-16:1) MIPC-A (C24)), encoded by IPT1. PMID 18296751, 9368028.
- inositol phosphomannosylinositol phosphoceramide A (C24) [Golgi] <=> inositol phosphomannosylinositol phosphoceramide A (C24) [endoplasmic reticulum]. M(IP)2C transport, no gene assigned.
- 1-phosphatidyl-1D-myo-inositol (1-16:0, 2-16:1) [Golgi membrane] + mannosylinositol phosphorylceramide A (C26) [Golgi] => diglyceride (1-16:0, 2-16:1) [Golgi membrane] + inositol phosphomannosylinositol phosphoceramide A (C26) [Golgi]. inositolphosphotransferase (PI (1-16:0, 2-16:1) MIPC-A (C26)), encoded by IPT1. PMID 18296751, 9368028.
- inositol phosphomannosylinositol phosphoceramide A (C26) [Golgi] <=> inositol phosphomannosylinositol phosphoceramide A (C26) [endoplasmic reticulum]. M(IP)2C transport, no gene assigned.
- 1-phosphatidyl-1D-myo-inositol (1-16:0, 2-16:1) [Golgi membrane] + mannosylinositol phosphorylceramide B' (C24) [Golgi] => diglyceride (1-16:0, 2-16:1) [Golgi membrane] + inositol phosphomannosylinositol phosphoceramide B' (C24) [Golgi]. inositolphosphotransferase (PI (1-16:0, 2-16:1) MIPC-B' (C24)), encoded by IPT1. PMID 18296751, 9368028.
- inositol phosphomannosylinositol phosphoceramide B' (C24) [Golgi] <=> inositol phosphomannosylinositol phosphoceramide B' (C24) [endoplasmic reticulum]. M(IP)2C transport, no gene assigned.
- 1-phosphatidyl-1D-myo-inositol (1-16:0, 2-16:1) [Golgi membrane] + mannosylinositol phosphorylceramide B' (C26) [Golgi] => diglyceride (1-16:0, 2-16:1) [Golgi membrane] + inositol phosphomannosylinositol phosphoceramide B' (C26) [Golgi]. inositolphosphotransferase (PI (1-16:0, 2-16:1) MIPC-B' (C26)), encoded by IPT1. PMID 18296751, 9368028.
- inositol phosphomannosylinositol phosphoceramide B' (C26) [Golgi] <=> inositol phosphomannosylinositol phosphoceramide B' (C26) [endoplasmic reticulum]. M(IP)2C transport, no gene assigned.
- 1-phosphatidyl-1D-myo-inositol (1-16:0, 2-16:1) [Golgi membrane] + mannosylinositol phosphorylceramide B (C24) [Golgi] => diglyceride (1-16:0, 2-16:1) [Golgi membrane] + inositol phosphomannosylinositol phosphoceramide B (C24) [Golgi]. inositolphosphotransferase (PI (1-16:0, 2-16:1) MIPC-B (C24)), encoded by IPT1. PMID 18296751, 9368028.
- inositol phosphomannosylinositol phosphoceramide B (C24) [Golgi] <=> inositol phosphomannosylinositol phosphoceramide B (C24) [endoplasmic reticulum]. M(IP)2C transport, no gene assigned.
- 1-phosphatidyl-1D-myo-inositol (1-16:0, 2-16:1) [Golgi membrane] + mannosylinositol phosphorylceramide B (C26) [Golgi] => diglyceride (1-16:0, 2-16:1) [Golgi membrane] + inositol phosphomannosylinositol phosphoceramide B (C26) [Golgi]. inositolphosphotransferase (PI (1-16:0, 2-16:1) MIPC-B (C26)), encoded by IPT1. PMID 18296751, 9368028.
- inositol phosphomannosylinositol phosphoceramide B (C26) [Golgi] <=> inositol phosphomannosylinositol phosphoceramide B (C26) [endoplasmic reticulum]. M(IP)2C transport, no gene assigned.
- 1-phosphatidyl-1D-myo-inositol (1-16:0, 2-16:1) [Golgi membrane] + mannosylinositol phosphorylceramide C (C24) [Golgi] => diglyceride (1-16:0, 2-16:1) [Golgi membrane] + inositol phosphomannosylinositol phosphoceramide C (C24) [Golgi]. inositolphosphotransferase (PI (1-16:0, 2-16:1) MIPC-C (C24)), encoded by IPT1. PMID 18296751, 9368028.
- inositol phosphomannosylinositol phosphoceramide C (C24) [Golgi] <=> inositol phosphomannosylinositol phosphoceramide C (C24) [endoplasmic reticulum]. M(IP)2C transport, no gene assigned.
- 1-phosphatidyl-1D-myo-inositol (1-16:0, 2-16:1) [Golgi membrane] + mannosylinositol phosphorylceramide C (C26) [Golgi] => diglyceride (1-16:0, 2-16:1) [Golgi membrane] + inositol phosphomannosylinositol phosphoceramide C (C26) [Golgi]. inositolphosphotransferase (PI (1-16:0, 2-16:1) MIPC-C (C26)), encoded by IPT1. PMID 18296751, 9368028.
- inositol phosphomannosylinositol phosphoceramide C (C26) [Golgi] <=> inositol phosphomannosylinositol phosphoceramide C (C26) [endoplasmic reticulum]. M(IP)2C transport, no gene assigned.
- 1-phosphatidyl-1D-myo-inositol (1-16:0, 2-16:1) [Golgi membrane] + mannosylinositol phosphorylceramide D (C24) [Golgi] => diglyceride (1-16:0, 2-16:1) [Golgi membrane] + inositol phosphomannosylinositol phosphoceramide D (C24) [Golgi]. inositolphosphotransferase (PI (1-16:0, 2-16:1) MIPC-D (C24)), encoded by IPT1. PMID 18296751, 9368028.
- inositol phosphomannosylinositol phosphoceramide D (C24) [Golgi] <=> inositol phosphomannosylinositol phosphoceramide D (C24) [endoplasmic reticulum]. M(IP)2C transport, no gene assigned.
- 1-phosphatidyl-1D-myo-inositol (1-16:0, 2-16:1) [Golgi membrane] + mannosylinositol phosphorylceramide D (C26) [Golgi] => diglyceride (1-16:0, 2-16:1) [Golgi membrane] + inositol phosphomannosylinositol phosphoceramide D (C26) [Golgi]. inositolphosphotransferase (PI (1-16:0, 2-16:1) MIPC-D (C26)), encoded by IPT1. PMID 18296751, 9368028.
- inositol phosphomannosylinositol phosphoceramide D (C26) [Golgi] <=> inositol phosphomannosylinositol phosphoceramide D (C26) [endoplasmic reticulum]. M(IP)2C transport, no gene assigned.
- 1-phosphatidyl-1D-myo-inositol (1-16:0, 2-16:1) [Golgi membrane] + ceramide-1 (C24) [Golgi] => diglyceride (1-16:0, 2-16:1) [Golgi membrane] + inositol-P-ceramide A (C24) [Golgi]. IPC synthase (PI (1-16:0, 2-16:1) ceramide-1 (C24)), encoded by KEI1 and AUR1. PMID 18296751, 9092515.
- inositol-P-ceramide A (C24) [Golgi] <=> inositol-P-ceramide A (C24) [endoplasmic reticulum]. IPC transport, no gene assigned.
- 1-phosphatidyl-1D-myo-inositol (1-16:0, 2-16:1) [Golgi membrane] + ceramide-1 (C26) [Golgi] => diglyceride (1-16:0, 2-16:1) [Golgi membrane] + inositol-P-ceramide A (C26) [Golgi]. IPC synthase (PI (1-16:0, 2-16:1) ceramide-1 (C26)), encoded by KEI1 and AUR1. PMID 18296751, 9092515.
- inositol-P-ceramide A (C26) [Golgi] <=> inositol-P-ceramide A (C26) [endoplasmic reticulum]. IPC transport, no gene assigned.
- 1-phosphatidyl-1D-myo-inositol (1-16:0, 2-16:1) [Golgi membrane] + ceramide-2 (C24) [Golgi] => diglyceride (1-16:0, 2-16:1) [Golgi membrane] + inositol-P-ceramide B (C24) [Golgi]. IPC synthase (PI (1-16:0, 2-16:1) ceramide-2 (C24)), encoded by KEI1 and AUR1. PMID 18296751, 9092515.
- inositol-P-ceramide B (C24) [Golgi] <=> inositol-P-ceramide B (C24) [endoplasmic reticulum]. IPC transport, no gene assigned.
- 1-phosphatidyl-1D-myo-inositol (1-16:0, 2-16:1) [Golgi membrane] + ceramide-2 (C26) [Golgi] => diglyceride (1-16:0, 2-16:1) [Golgi membrane] + inositol-P-ceramide B (C26) [Golgi]. IPC synthase (PI (1-16:0, 2-16:1) ceramide-2 (C26)), encoded by KEI1 and AUR1. PMID 18296751, 9092515.
- inositol-P-ceramide B (C26) [Golgi] <=> inositol-P-ceramide B (C26) [endoplasmic reticulum]. IPC transport, no gene assigned.
- 1-phosphatidyl-1D-myo-inositol (1-16:0, 2-16:1) [Golgi membrane] + ceramide-4 (C24) [Golgi] => diglyceride (1-16:0, 2-16:1) [Golgi membrane] + inositol-P-ceramide D (C24) [Golgi]. IPC synthase (PI (1-16:0, 2-16:1) ceramide-4 (C24)), encoded by KEI1 and AUR1. PMID 18296751, 9092515.
- inositol-P-ceramide D (C24) [Golgi] <=> inositol-P-ceramide D (C24) [endoplasmic reticulum]. IPC transport, no gene assigned.
- 1-phosphatidyl-1D-myo-inositol (1-16:0, 2-16:1) [Golgi membrane] + ceramide-4 (C26) [Golgi] => diglyceride (1-16:0, 2-16:1) [Golgi membrane] + inositol-P-ceramide D (C26) [Golgi]. IPC synthase (PI (1-16:0, 2-16:1) ceramide-4 (C26)), encoded by KEI1 and AUR1. PMID 18296751, 9092515.
- inositol-P-ceramide D (C26) [Golgi] <=> inositol-P-ceramide D (C26) [endoplasmic reticulum]. IPC transport, no gene assigned.
- 1-phosphatidyl-1D-myo-inositol (1-16:0, 2-16:1) [endoplasmic reticulum membrane] <=> 1-phosphatidyl-1D-myo-inositol (1-16:0, 2-16:1) [vacuolar membrane]. 1-phosphatidyl-1D-myo-inositol (1-16:0, 2-16:1) transport, ER membrane-vacuolar membrane, no gene assigned.
- 1-phosphatidyl-1D-myo-inositol (1-16:0, 2-16:1) [endoplasmic reticulum membrane] <=> 1-phosphatidyl-1D-myo-inositol (1-16:0, 2-16:1) [cell envelope]. 1-phosphatidyl-1D-myo-inositol (1-16:0, 2-16:1) transport, ER membrane-cell envelope, no gene assigned.
- 1-phosphatidyl-1D-myo-inositol (1-16:0, 2-16:1) [endoplasmic reticulum membrane] <=> 1-phosphatidyl-1D-myo-inositol (1-16:0, 2-16:1) [nucleus]. 1-phosphatidyl-1D-myo-inositol (1-16:0, 2-16:1) transport, ER membrane-nucleus, no gene assigned.
- 1-phosphatidyl-1D-myo-inositol (1-16:1, 2-16:1) [cytoplasm] <=> 1-phosphatidyl-1D-myo-inositol (1-16:1, 2-16:1) [endoplasmic reticulum membrane]. 1-phosphatidyl-1D-myo-inositol (1-16:1, 2-16:1) transport, cytoplasm-ER membrane, no gene assigned.
- 1-phosphatidyl-1D-myo-inositol (1-16:1, 2-16:1) [endoplasmic reticulum membrane] <=> 1-phosphatidyl-1D-myo-inositol (1-16:1, 2-16:1) [Golgi membrane]. 1-phosphatidyl-1D-myo-inositol (1-16:1, 2-16:1) transport, ER membrane-Golgi membrane, no gene assigned.
- 1-phosphatidyl-1D-myo-inositol (1-16:1, 2-16:1) [Golgi membrane] + mannosylinositol phosphorylceramide A (C24) [Golgi] => diglyceride (1-16:1, 2-16:1) [Golgi membrane] + inositol phosphomannosylinositol phosphoceramide A (C24) [Golgi]. inositolphosphotransferase (PI (1-16:1, 2-16:1) MIPC-A (C24)), encoded by IPT1. PMID 18296751, 9368028.
- 1-phosphatidyl-1D-myo-inositol (1-16:1, 2-16:1) [Golgi membrane] + mannosylinositol phosphorylceramide A (C26) [Golgi] => diglyceride (1-16:1, 2-16:1) [Golgi membrane] + inositol phosphomannosylinositol phosphoceramide A (C26) [Golgi]. inositolphosphotransferase (PI (1-16:1, 2-16:1) MIPC-A (C26)), encoded by IPT1. PMID 18296751, 9368028.
- 1-phosphatidyl-1D-myo-inositol (1-16:1, 2-16:1) [Golgi membrane] + mannosylinositol phosphorylceramide B' (C24) [Golgi] => diglyceride (1-16:1, 2-16:1) [Golgi membrane] + inositol phosphomannosylinositol phosphoceramide B' (C24) [Golgi]. inositolphosphotransferase (PI (1-16:1, 2-16:1) MIPC-B' (C24)), encoded by IPT1. PMID 18296751, 9368028.
- 1-phosphatidyl-1D-myo-inositol (1-16:1, 2-16:1) [Golgi membrane] + mannosylinositol phosphorylceramide B' (C26) [Golgi] => diglyceride (1-16:1, 2-16:1) [Golgi membrane] + inositol phosphomannosylinositol phosphoceramide B' (C26) [Golgi]. inositolphosphotransferase (PI (1-16:1, 2-16:1) MIPC-B' (C26)), encoded by IPT1. PMID 18296751, 9368028.
- 1-phosphatidyl-1D-myo-inositol (1-16:1, 2-16:1) [Golgi membrane] + mannosylinositol phosphorylceramide B (C24) [Golgi] => diglyceride (1-16:1, 2-16:1) [Golgi membrane] + inositol phosphomannosylinositol phosphoceramide B (C24) [Golgi]. inositolphosphotransferase (PI (1-16:1, 2-16:1) MIPC-B (C24)), encoded by IPT1. PMID 18296751, 9368028.
- 1-phosphatidyl-1D-myo-inositol (1-16:1, 2-16:1) [Golgi membrane] + mannosylinositol phosphorylceramide B (C26) [Golgi] => diglyceride (1-16:1, 2-16:1) [Golgi membrane] + inositol phosphomannosylinositol phosphoceramide B (C26) [Golgi]. inositolphosphotransferase (PI (1-16:1, 2-16:1) MIPC-B (C26)), encoded by IPT1. PMID 18296751, 9368028.
- 1-phosphatidyl-1D-myo-inositol (1-16:1, 2-16:1) [Golgi membrane] + mannosylinositol phosphorylceramide C (C24) [Golgi] => diglyceride (1-16:1, 2-16:1) [Golgi membrane] + inositol phosphomannosylinositol phosphoceramide C (C24) [Golgi]. inositolphosphotransferase (PI (1-16:1, 2-16:1) MIPC-C (C24)), encoded by IPT1. PMID 18296751, 9368028.
- 1-phosphatidyl-1D-myo-inositol (1-16:1, 2-16:1) [Golgi membrane] + mannosylinositol phosphorylceramide C (C26) [Golgi] => diglyceride (1-16:1, 2-16:1) [Golgi membrane] + inositol phosphomannosylinositol phosphoceramide C (C26) [Golgi]. inositolphosphotransferase (PI (1-16:1, 2-16:1) MIPC-C (C26)), encoded by IPT1. PMID 18296751, 9368028.
- 1-phosphatidyl-1D-myo-inositol (1-16:1, 2-16:1) [Golgi membrane] + mannosylinositol phosphorylceramide D (C24) [Golgi] => diglyceride (1-16:1, 2-16:1) [Golgi membrane] + inositol phosphomannosylinositol phosphoceramide D (C24) [Golgi]. inositolphosphotransferase (PI (1-16:1, 2-16:1) MIPC-D (C24)), encoded by IPT1. PMID 18296751, 9368028.
- 1-phosphatidyl-1D-myo-inositol (1-16:1, 2-16:1) [Golgi membrane] + mannosylinositol phosphorylceramide D (C26) [Golgi] => diglyceride (1-16:1, 2-16:1) [Golgi membrane] + inositol phosphomannosylinositol phosphoceramide D (C26) [Golgi]. inositolphosphotransferase (PI (1-16:1, 2-16:1) MIPC-D (C26)), encoded by IPT1. PMID 18296751, 9368028.
- 1-phosphatidyl-1D-myo-inositol (1-16:1, 2-16:1) [Golgi membrane] + ceramide-1 (C24) [Golgi] => diglyceride (1-16:1, 2-16:1) [Golgi membrane] + inositol-P-ceramide A (C24) [Golgi]. IPC synthase (PI (1-16:1, 2-16:1) ceramide-1 (C24)), encoded by KEI1 and AUR1. PMID 18296751, 9092515.
- 1-phosphatidyl-1D-myo-inositol (1-16:1, 2-16:1) [Golgi membrane] + ceramide-1 (C26) [Golgi] => diglyceride (1-16:1, 2-16:1) [Golgi membrane] + inositol-P-ceramide A (C26) [Golgi]. IPC synthase (PI (1-16:1, 2-16:1) ceramide-1 (C26)), encoded by KEI1 and AUR1. PMID 18296751, 9092515.
- 1-phosphatidyl-1D-myo-inositol (1-16:1, 2-16:1) [Golgi membrane] + ceramide-2 (C24) [Golgi] => diglyceride (1-16:1, 2-16:1) [Golgi membrane] + inositol-P-ceramide B (C24) [Golgi]. IPC synthase (PI (1-16:1, 2-16:1) ceramide-2 (C24)), encoded by KEI1 and AUR1. PMID 18296751, 9092515.
- 1-phosphatidyl-1D-myo-inositol (1-16:1, 2-16:1) [Golgi membrane] + ceramide-2 (C26) [Golgi] => diglyceride (1-16:1, 2-16:1) [Golgi membrane] + inositol-P-ceramide B (C26) [Golgi]. IPC synthase (PI (1-16:1, 2-16:1) ceramide-2 (C26)), encoded by KEI1 and AUR1. PMID 18296751, 9092515.
- 1-phosphatidyl-1D-myo-inositol (1-16:1, 2-16:1) [Golgi membrane] + ceramide-4 (C24) [Golgi] => diglyceride (1-16:1, 2-16:1) [Golgi membrane] + inositol-P-ceramide D (C24) [Golgi]. IPC synthase (PI (1-16:1, 2-16:1) ceramide-4 (C24)), encoded by KEI1 and AUR1. PMID 18296751, 9092515.
- 1-phosphatidyl-1D-myo-inositol (1-16:1, 2-16:1) [Golgi membrane] + ceramide-4 (C26) [Golgi] => diglyceride (1-16:1, 2-16:1) [Golgi membrane] + inositol-P-ceramide D (C26) [Golgi]. IPC synthase (PI (1-16:1, 2-16:1) ceramide-4 (C26)), encoded by KEI1 and AUR1. PMID 18296751, 9092515.
- 1-phosphatidyl-1D-myo-inositol (1-16:1, 2-16:1) [endoplasmic reticulum membrane] <=> 1-phosphatidyl-1D-myo-inositol (1-16:1, 2-16:1) [vacuolar membrane]. 1-phosphatidyl-1D-myo-inositol (1-16:1, 2-16:1) transport, ER membrane-vacuolar membrane, no gene assigned.
- 1-phosphatidyl-1D-myo-inositol (1-16:1, 2-16:1) [endoplasmic reticulum membrane] <=> 1-phosphatidyl-1D-myo-inositol (1-16:1, 2-16:1) [cell envelope]. 1-phosphatidyl-1D-myo-inositol (1-16:1, 2-16:1) transport, ER membrane-cell envelope, no gene assigned.
- 1-phosphatidyl-1D-myo-inositol (1-16:1, 2-16:1) [endoplasmic reticulum membrane] <=> 1-phosphatidyl-1D-myo-inositol (1-16:1, 2-16:1) [nucleus]. 1-phosphatidyl-1D-myo-inositol (1-16:1, 2-16:1) transport, ER membrane-nucleus, no gene assigned.
- 1-phosphatidyl-1D-myo-inositol (1-18:0, 2-16:1) [cytoplasm] <=> 1-phosphatidyl-1D-myo-inositol (1-18:0, 2-16:1) [endoplasmic reticulum membrane]. 1-phosphatidyl-1D-myo-inositol (1-18:0, 2-16:1) transport, cytoplasm-ER membrane, no gene assigned.
- 1-phosphatidyl-1D-myo-inositol (1-18:0, 2-16:1) [endoplasmic reticulum membrane] <=> 1-phosphatidyl-1D-myo-inositol (1-18:0, 2-16:1) [Golgi membrane]. 1-phosphatidyl-1D-myo-inositol (1-18:0, 2-16:1) transport, ER membrane-Golgi membrane, no gene assigned.
- 1-phosphatidyl-1D-myo-inositol (1-18:0, 2-16:1) [Golgi membrane] + mannosylinositol phosphorylceramide A (C24) [Golgi] => diglyceride (1-18:0, 2-16:1) [Golgi membrane] + inositol phosphomannosylinositol phosphoceramide A (C24) [Golgi]. inositolphosphotransferase (PI (1-18:0, 2-16:1) MIPC-A (C24)), encoded by IPT1. PMID 18296751, 9368028.
- 1-phosphatidyl-1D-myo-inositol (1-18:0, 2-16:1) [Golgi membrane] + mannosylinositol phosphorylceramide A (C26) [Golgi] => diglyceride (1-18:0, 2-16:1) [Golgi membrane] + inositol phosphomannosylinositol phosphoceramide A (C26) [Golgi]. inositolphosphotransferase (PI (1-18:0, 2-16:1) MIPC-A (C26)), encoded by IPT1. PMID 18296751, 9368028.
- 1-phosphatidyl-1D-myo-inositol (1-18:0, 2-16:1) [Golgi membrane] + mannosylinositol phosphorylceramide B' (C24) [Golgi] => diglyceride (1-18:0, 2-16:1) [Golgi membrane] + inositol phosphomannosylinositol phosphoceramide B' (C24) [Golgi]. inositolphosphotransferase (PI (1-18:0, 2-16:1) MIPC-B' (C24)), encoded by IPT1. PMID 18296751, 9368028.
- 1-phosphatidyl-1D-myo-inositol (1-18:0, 2-16:1) [Golgi membrane] + mannosylinositol phosphorylceramide B' (C26) [Golgi] => diglyceride (1-18:0, 2-16:1) [Golgi membrane] + inositol phosphomannosylinositol phosphoceramide B' (C26) [Golgi]. inositolphosphotransferase (PI (1-18:0, 2-16:1) MIPC-B' (C26)), encoded by IPT1. PMID 18296751, 9368028.
- 1-phosphatidyl-1D-myo-inositol (1-18:0, 2-16:1) [Golgi membrane] + mannosylinositol phosphorylceramide B (C24) [Golgi] => diglyceride (1-18:0, 2-16:1) [Golgi membrane] + inositol phosphomannosylinositol phosphoceramide B (C24) [Golgi]. inositolphosphotransferase (PI (1-18:0, 2-16:1) MIPC-B (C24)), encoded by IPT1. PMID 18296751, 9368028.
- 1-phosphatidyl-1D-myo-inositol (1-18:0, 2-16:1) [Golgi membrane] + mannosylinositol phosphorylceramide B (C26) [Golgi] => diglyceride (1-18:0, 2-16:1) [Golgi membrane] + inositol phosphomannosylinositol phosphoceramide B (C26) [Golgi]. inositolphosphotransferase (PI (1-18:0, 2-16:1) MIPC-B (C26)), encoded by IPT1. PMID 18296751, 9368028.
- 1-phosphatidyl-1D-myo-inositol (1-18:0, 2-16:1) [Golgi membrane] + mannosylinositol phosphorylceramide C (C24) [Golgi] => diglyceride (1-18:0, 2-16:1) [Golgi membrane] + inositol phosphomannosylinositol phosphoceramide C (C24) [Golgi]. inositolphosphotransferase (PI (1-18:0, 2-16:1) MIPC-C (C24)), encoded by IPT1. PMID 18296751, 9368028.
- 1-phosphatidyl-1D-myo-inositol (1-18:0, 2-16:1) [Golgi membrane] + mannosylinositol phosphorylceramide C (C26) [Golgi] => diglyceride (1-18:0, 2-16:1) [Golgi membrane] + inositol phosphomannosylinositol phosphoceramide C (C26) [Golgi]. inositolphosphotransferase (PI (1-18:0, 2-16:1) MIPC-C (C26)), encoded by IPT1. PMID 18296751, 9368028.
- 1-phosphatidyl-1D-myo-inositol (1-18:0, 2-16:1) [Golgi membrane] + mannosylinositol phosphorylceramide D (C24) [Golgi] => diglyceride (1-18:0, 2-16:1) [Golgi membrane] + inositol phosphomannosylinositol phosphoceramide D (C24) [Golgi]. inositolphosphotransferase (PI (1-18:0, 2-16:1) MIPC-D (C24)), encoded by IPT1. PMID 18296751, 9368028.
- 1-phosphatidyl-1D-myo-inositol (1-18:0, 2-16:1) [Golgi membrane] + mannosylinositol phosphorylceramide D (C26) [Golgi] => diglyceride (1-18:0, 2-16:1) [Golgi membrane] + inositol phosphomannosylinositol phosphoceramide D (C26) [Golgi]. inositolphosphotransferase (PI (1-18:0, 2-16:1) MIPC-D (C26)), encoded by IPT1. PMID 18296751, 9368028.
- 1-phosphatidyl-1D-myo-inositol (1-18:0, 2-16:1) [Golgi membrane] + ceramide-1 (C24) [Golgi] => diglyceride (1-18:0, 2-16:1) [Golgi membrane] + inositol-P-ceramide A (C24) [Golgi]. IPC synthase (PI (1-18:0, 2-16:1) ceramide-1 (C24)), encoded by KEI1 and AUR1. PMID 18296751, 9092515.
- 1-phosphatidyl-1D-myo-inositol (1-18:0, 2-16:1) [Golgi membrane] + ceramide-1 (C26) [Golgi] => diglyceride (1-18:0, 2-16:1) [Golgi membrane] + inositol-P-ceramide A (C26) [Golgi]. IPC synthase (PI (1-18:0, 2-16:1) ceramide-1 (C26)), encoded by KEI1 and AUR1. PMID 18296751, 9092515.
- 1-phosphatidyl-1D-myo-inositol (1-18:0, 2-16:1) [Golgi membrane] + ceramide-2 (C24) [Golgi] => diglyceride (1-18:0, 2-16:1) [Golgi membrane] + inositol-P-ceramide B (C24) [Golgi]. IPC synthase (PI (1-18:0, 2-16:1) ceramide-2 (C24)), encoded by KEI1 and AUR1. PMID 18296751, 9092515.
- 1-phosphatidyl-1D-myo-inositol (1-18:0, 2-16:1) [Golgi membrane] + ceramide-2 (C26) [Golgi] => diglyceride (1-18:0, 2-16:1) [Golgi membrane] + inositol-P-ceramide B (C26) [Golgi]. IPC synthase (PI (1-18:0, 2-16:1) ceramide-2 (C26)), encoded by KEI1 and AUR1. PMID 18296751, 9092515.
- 1-phosphatidyl-1D-myo-inositol (1-18:0, 2-16:1) [Golgi membrane] + ceramide-4 (C24) [Golgi] => diglyceride (1-18:0, 2-16:1) [Golgi membrane] + inositol-P-ceramide D (C24) [Golgi]. IPC synthase (PI (1-18:0, 2-16:1) ceramide-4 (C24)), encoded by KEI1 and AUR1. PMID 18296751, 9092515.
- 1-phosphatidyl-1D-myo-inositol (1-18:0, 2-16:1) [Golgi membrane] + ceramide-4 (C26) [Golgi] => diglyceride (1-18:0, 2-16:1) [Golgi membrane] + inositol-P-ceramide D (C26) [Golgi]. IPC synthase (PI (1-18:0, 2-16:1) ceramide-4 (C26)), encoded by KEI1 and AUR1. PMID 18296751, 9092515.
- 1-phosphatidyl-1D-myo-inositol (1-18:0, 2-16:1) [endoplasmic reticulum membrane] <=> 1-phosphatidyl-1D-myo-inositol (1-18:0, 2-16:1) [vacuolar membrane]. 1-phosphatidyl-1D-myo-inositol (1-18:0, 2-16:1) transport, ER membrane-vacuolar membrane, no gene assigned.
- 1-phosphatidyl-1D-myo-inositol (1-18:0, 2-16:1) [endoplasmic reticulum membrane] <=> 1-phosphatidyl-1D-myo-inositol (1-18:0, 2-16:1) [cell envelope]. 1-phosphatidyl-1D-myo-inositol (1-18:0, 2-16:1) transport, ER membrane-cell envelope, no gene assigned.
- 1-phosphatidyl-1D-myo-inositol (1-18:0, 2-16:1) [endoplasmic reticulum membrane] <=> 1-phosphatidyl-1D-myo-inositol (1-18:0, 2-16:1) [nucleus]. 1-phosphatidyl-1D-myo-inositol (1-18:0, 2-16:1) transport, ER membrane-nucleus, no gene assigned.
- 1-phosphatidyl-1D-myo-inositol (1-18:1, 2-16:1) [cytoplasm] <=> 1-phosphatidyl-1D-myo-inositol (1-18:1, 2-16:1) [endoplasmic reticulum membrane]. 1-phosphatidyl-1D-myo-inositol (1-18:1, 2-16:1) transport, cytoplasm-ER membrane, no gene assigned.
- 1-phosphatidyl-1D-myo-inositol (1-18:1, 2-16:1) [endoplasmic reticulum membrane] <=> 1-phosphatidyl-1D-myo-inositol (1-18:1, 2-16:1) [Golgi membrane]. 1-phosphatidyl-1D-myo-inositol (1-18:1, 2-16:1) transport, ER membrane-Golgi membrane, no gene assigned.
- 1-phosphatidyl-1D-myo-inositol (1-18:1, 2-16:1) [Golgi membrane] + mannosylinositol phosphorylceramide A (C24) [Golgi] => diglyceride (1-18:1, 2-16:1) [Golgi membrane] + inositol phosphomannosylinositol phosphoceramide A (C24) [Golgi]. inositolphosphotransferase (PI (1-18:1, 2-16:1) MIPC-A (C24)), encoded by IPT1. PMID 18296751, 9368028.
- 1-phosphatidyl-1D-myo-inositol (1-18:1, 2-16:1) [Golgi membrane] + mannosylinositol phosphorylceramide A (C26) [Golgi] => diglyceride (1-18:1, 2-16:1) [Golgi membrane] + inositol phosphomannosylinositol phosphoceramide A (C26) [Golgi]. inositolphosphotransferase (PI (1-18:1, 2-16:1) MIPC-A (C26)), encoded by IPT1. PMID 18296751, 9368028.
- 1-phosphatidyl-1D-myo-inositol (1-18:1, 2-16:1) [Golgi membrane] + mannosylinositol phosphorylceramide B' (C24) [Golgi] => diglyceride (1-18:1, 2-16:1) [Golgi membrane] + inositol phosphomannosylinositol phosphoceramide B' (C24) [Golgi]. inositolphosphotransferase (PI (1-18:1, 2-16:1) MIPC-B' (C24)), encoded by IPT1. PMID 18296751, 9368028.
- 1-phosphatidyl-1D-myo-inositol (1-18:1, 2-16:1) [Golgi membrane] + mannosylinositol phosphorylceramide B' (C26) [Golgi] => diglyceride (1-18:1, 2-16:1) [Golgi membrane] + inositol phosphomannosylinositol phosphoceramide B' (C26) [Golgi]. inositolphosphotransferase (PI (1-18:1, 2-16:1) MIPC-B' (C26)), encoded by IPT1. PMID 18296751, 9368028.
- 1-phosphatidyl-1D-myo-inositol (1-18:1, 2-16:1) [Golgi membrane] + mannosylinositol phosphorylceramide B (C24) [Golgi] => diglyceride (1-18:1, 2-16:1) [Golgi membrane] + inositol phosphomannosylinositol phosphoceramide B (C24) [Golgi]. inositolphosphotransferase (PI (1-18:1, 2-16:1) MIPC-B (C24)), encoded by IPT1. PMID 18296751, 9368028.
- 1-phosphatidyl-1D-myo-inositol (1-18:1, 2-16:1) [Golgi membrane] + mannosylinositol phosphorylceramide B (C26) [Golgi] => diglyceride (1-18:1, 2-16:1) [Golgi membrane] + inositol phosphomannosylinositol phosphoceramide B (C26) [Golgi]. inositolphosphotransferase (PI (1-18:1, 2-16:1) MIPC-B (C26)), encoded by IPT1. PMID 18296751, 9368028.
- 1-phosphatidyl-1D-myo-inositol (1-18:1, 2-16:1) [Golgi membrane] + mannosylinositol phosphorylceramide C (C24) [Golgi] => diglyceride (1-18:1, 2-16:1) [Golgi membrane] + inositol phosphomannosylinositol phosphoceramide C (C24) [Golgi]. inositolphosphotransferase (PI (1-18:1, 2-16:1) MIPC-C (C24)), encoded by IPT1. PMID 18296751, 9368028.
- 1-phosphatidyl-1D-myo-inositol (1-18:1, 2-16:1) [Golgi membrane] + mannosylinositol phosphorylceramide C (C26) [Golgi] => diglyceride (1-18:1, 2-16:1) [Golgi membrane] + inositol phosphomannosylinositol phosphoceramide C (C26) [Golgi]. inositolphosphotransferase (PI (1-18:1, 2-16:1) MIPC-C (C26)), encoded by IPT1. PMID 18296751, 9368028.
- 1-phosphatidyl-1D-myo-inositol (1-18:1, 2-16:1) [Golgi membrane] + mannosylinositol phosphorylceramide D (C24) [Golgi] => diglyceride (1-18:1, 2-16:1) [Golgi membrane] + inositol phosphomannosylinositol phosphoceramide D (C24) [Golgi]. inositolphosphotransferase (PI (1-18:1, 2-16:1) MIPC-D (C24)), encoded by IPT1. PMID 18296751, 9368028.
- 1-phosphatidyl-1D-myo-inositol (1-18:1, 2-16:1) [Golgi membrane] + mannosylinositol phosphorylceramide D (C26) [Golgi] => diglyceride (1-18:1, 2-16:1) [Golgi membrane] + inositol phosphomannosylinositol phosphoceramide D (C26) [Golgi]. inositolphosphotransferase (PI (1-18:1, 2-16:1) MIPC-D (C26)), encoded by IPT1. PMID 18296751, 9368028.
- 1-phosphatidyl-1D-myo-inositol (1-18:1, 2-16:1) [Golgi membrane] + ceramide-1 (C24) [Golgi] => diglyceride (1-18:1, 2-16:1) [Golgi membrane] + inositol-P-ceramide A (C24) [Golgi]. IPC synthase (PI (1-18:1, 2-16:1) ceramide-1 (C24)), encoded by KEI1 and AUR1. PMID 18296751, 9092515.
- 1-phosphatidyl-1D-myo-inositol (1-18:1, 2-16:1) [Golgi membrane] + ceramide-1 (C26) [Golgi] => diglyceride (1-18:1, 2-16:1) [Golgi membrane] + inositol-P-ceramide A (C26) [Golgi]. IPC synthase (PI (1-18:1, 2-16:1) ceramide-1 (C26)), encoded by KEI1 and AUR1. PMID 18296751, 9092515.
- 1-phosphatidyl-1D-myo-inositol (1-18:1, 2-16:1) [Golgi membrane] + ceramide-2 (C24) [Golgi] => diglyceride (1-18:1, 2-16:1) [Golgi membrane] + inositol-P-ceramide B (C24) [Golgi]. IPC synthase (PI (1-18:1, 2-16:1) ceramide-2 (C24)), encoded by KEI1 and AUR1. PMID 18296751, 9092515.
- 1-phosphatidyl-1D-myo-inositol (1-18:1, 2-16:1) [Golgi membrane] + ceramide-2 (C26) [Golgi] => diglyceride (1-18:1, 2-16:1) [Golgi membrane] + inositol-P-ceramide B (C26) [Golgi]. IPC synthase (PI (1-18:1, 2-16:1) ceramide-2 (C26)), encoded by KEI1 and AUR1. PMID 18296751, 9092515.
- 1-phosphatidyl-1D-myo-inositol (1-18:1, 2-16:1) [Golgi membrane] + ceramide-4 (C24) [Golgi] => diglyceride (1-18:1, 2-16:1) [Golgi membrane] + inositol-P-ceramide D (C24) [Golgi]. IPC synthase (PI (1-18:1, 2-16:1) ceramide-4 (C24)), encoded by KEI1 and AUR1. PMID 18296751, 9092515.
- 1-phosphatidyl-1D-myo-inositol (1-18:1, 2-16:1) [Golgi membrane] + ceramide-4 (C26) [Golgi] => diglyceride (1-18:1, 2-16:1) [Golgi membrane] + inositol-P-ceramide D (C26) [Golgi]. IPC synthase (PI (1-18:1, 2-16:1) ceramide-4 (C26)), encoded by KEI1 and AUR1. PMID 18296751, 9092515.
- 1-phosphatidyl-1D-myo-inositol (1-18:1, 2-16:1) [endoplasmic reticulum membrane] <=> 1-phosphatidyl-1D-myo-inositol (1-18:1, 2-16:1) [vacuolar membrane]. 1-phosphatidyl-1D-myo-inositol (1-18:1, 2-16:1) transport, ER membrane-vacuolar membrane, no gene assigned.
- 1-phosphatidyl-1D-myo-inositol (1-18:1, 2-16:1) [endoplasmic reticulum membrane] <=> 1-phosphatidyl-1D-myo-inositol (1-18:1, 2-16:1) [cell envelope]. 1-phosphatidyl-1D-myo-inositol (1-18:1, 2-16:1) transport, ER membrane-cell envelope, no gene assigned.
- 1-phosphatidyl-1D-myo-inositol (1-18:1, 2-16:1) [endoplasmic reticulum membrane] <=> 1-phosphatidyl-1D-myo-inositol (1-18:1, 2-16:1) [nucleus]. 1-phosphatidyl-1D-myo-inositol (1-18:1, 2-16:1) transport, ER membrane-nucleus, no gene assigned.
- 1-phosphatidyl-1D-myo-inositol (1-16:0, 2-18:1) [cytoplasm] <=> 1-phosphatidyl-1D-myo-inositol (1-16:0, 2-18:1) [endoplasmic reticulum membrane]. 1-phosphatidyl-1D-myo-inositol (1-16:0, 2-18:1) transport, cytoplasm-ER membrane, no gene assigned.
- 1-phosphatidyl-1D-myo-inositol (1-16:0, 2-18:1) [endoplasmic reticulum membrane] <=> 1-phosphatidyl-1D-myo-inositol (1-16:0, 2-18:1) [Golgi membrane]. 1-phosphatidyl-1D-myo-inositol (1-16:0, 2-18:1) transport, ER membrane-Golgi membrane, no gene assigned.
- 1-phosphatidyl-1D-myo-inositol (1-16:0, 2-18:1) [Golgi membrane] + mannosylinositol phosphorylceramide A (C24) [Golgi] => diglyceride (1-16:0, 2-18:1) [Golgi membrane] + inositol phosphomannosylinositol phosphoceramide A (C24) [Golgi]. inositolphosphotransferase (PI (1-16:0, 2-18:1) MIPC-A (C24)), encoded by IPT1. PMID 18296751, 9368028.
- 1-phosphatidyl-1D-myo-inositol (1-16:0, 2-18:1) [Golgi membrane] + mannosylinositol phosphorylceramide A (C26) [Golgi] => diglyceride (1-16:0, 2-18:1) [Golgi membrane] + inositol phosphomannosylinositol phosphoceramide A (C26) [Golgi]. inositolphosphotransferase (PI (1-16:0, 2-18:1) MIPC-A (C26)), encoded by IPT1. PMID 18296751, 9368028.
- 1-phosphatidyl-1D-myo-inositol (1-16:0, 2-18:1) [Golgi membrane] + mannosylinositol phosphorylceramide B' (C24) [Golgi] => diglyceride (1-16:0, 2-18:1) [Golgi membrane] + inositol phosphomannosylinositol phosphoceramide B' (C24) [Golgi]. inositolphosphotransferase (PI (1-16:0, 2-18:1) MIPC-B' (C24)), encoded by IPT1. PMID 18296751, 9368028.
- 1-phosphatidyl-1D-myo-inositol (1-16:0, 2-18:1) [Golgi membrane] + mannosylinositol phosphorylceramide B' (C26) [Golgi] => diglyceride (1-16:0, 2-18:1) [Golgi membrane] + inositol phosphomannosylinositol phosphoceramide B' (C26) [Golgi]. inositolphosphotransferase (PI (1-16:0, 2-18:1) MIPC-B' (C26)), encoded by IPT1. PMID 18296751, 9368028.
- 1-phosphatidyl-1D-myo-inositol (1-16:0, 2-18:1) [Golgi membrane] + mannosylinositol phosphorylceramide B (C24) [Golgi] => diglyceride (1-16:0, 2-18:1) [Golgi membrane] + inositol phosphomannosylinositol phosphoceramide B (C24) [Golgi]. inositolphosphotransferase (PI (1-16:0, 2-18:1) MIPC-B (C24)), encoded by IPT1. PMID 18296751, 9368028.